Quorum sensing in Pseudomonas aeruginosa PAO1
Subsystem of iPAE1146 (gregmedlock/psy_recon), a genome-scale metabolic model of Pseudomonas aeruginosa PAO1. It holds 8 reactions and 9 genes.

reaction | equation | compartment | EC | gene rule | PMID
rxn13841: HHQ synthesis | H+ + 3-oxodecanoyl-acp + Anthranilate ⇌ H2O + CO2 + 2-heptyl-4-quinolone + ACP | cytoplasm | - | pqsA and pqsB and pqsC and pqsD | -
rxn13855: N-(3-oxo-dodecanoyl)-L-homoserine lactone synthase | 3-oxododecanoyl-acp + S-Adenosyl-L-methionine ⇌ H+ + ACP + N-(3-oxo-dodecanoyl)-L-homoserine lactone + 5-Methylthioadenosine | cytoplasm | 2.3.1.184 | lasI | -
rJB00284: cis-2-Decenoic acid(DSF) synthase | H2O + (R)-3-Hydroxydecanoyl-[acyl-carrier protein] ⇌ ACP + cis-2-Decenoic acid | cytoplasm | 4.2.1.17 | PA0745 | -
rJB00283: cis-2-Decenoic acid(DSF) synthase | (S)-Hydroxydecanoyl-CoA + H2O ⇌ CoA + cis-2-Decenoic acid | cytoplasm | 4.2.1.17 | PA0745 | -
rxn13797: 3-oxo-C12-homoserine lactone acylase | H2O + N-(3-oxo-dodecanoyl)-L-homoserine lactone ⇌ H+ + 3-Oxododecanoate + homoserine lactone | cytoplasm | 3.5.1.97 | pvdQ | -
rxn13813: C4-homoserine lactone acylase | H2O + N-Butyryl-L-homoserine lactone ⇌ H+ + Butyrate + homoserine lactone | cytoplasm | 3.5.1.97 | pvdQ | -
rxn13925: probable FAD-dependent monooxygenase | FADH2 + O2 + 2-heptyl-4-quinolone ⇌ FAD + H2O + 2-heptyl-3-hydroxy-4-quinolone | cytoplasm | - | pqsH | -
rxn13860: N-butyryl-L-homoserine lactone synthase | Butyryl-ACP + S-Adenosyl-L-methionine → H+ + ACP + 5-Methylthioadenosine + N-Butyryl-L-homoserine lactone | cytoplasm | 2.3.1.184 | rhlI | -